# Glycerophospholipid metabolism - Salmonella bongori N268-08
KEGG pathway sbz00564
Organism: Salmonella bongori N268-08 (Prokaryotes > Bacteria > Enterobacteria > Salmonella)
Derived from the reference map by orthology, which does not show that the pathway is active here.
Class: Metabolism > Lipid metabolism

Phosphatidylethanolamine (PE) biosynthesis, PA => PS => PE (module M00093, complete in this genome):
1) Phosphatidate => CDP-diacylglycerol. CTP + Phosphatidate <=> Diphosphate + CDP-diacylglycerol (R01799, EC 2.7.7.41). Catalysed by phosphatidate cytidylyltransferase: A464_226.
2) CDP-diacylglycerol => Phosphatidylserine. CDP-diacylglycerol + L-Serine <=> CMP + Phosphatidylserine (R01800, EC 2.7.8.8). Catalysed by CDP-diacylglycerol---serine O-phosphatidyltransferase: A464_2710.
3) Phosphatidylserine => Phosphatidylethanolamine. Phosphatidylserine <=> Phosphatidylethanolamine + CO2 (R02055, EC 4.1.1.65). Catalysed by phosphatidylserine decarboxylase: A464_4357.

Further reactions:
- 1,2-Diacyl-sn-glycerol => Phosphatidate. ATP + 1,2-Diacyl-sn-glycerol <=> ADP + Phosphatidate (R02240, EC 2.7.1.107). Catalysed by diacylglycerol kinase (ATP): A464_4227.
- Phosphatidylcholine => 1-Acyl-sn-glycero-3-phosphocholine. Phosphatidylcholine + H2O <=> 1-Acyl-sn-glycero-3-phosphocholine + Fatty acid (R01315, EC 3.1.1.4). Catalysed by phospholipase A1/A2: Phospholipase (A464_4013).
- Phosphatidylcholine => 2-Acyl-sn-glycero-3-phosphocholine. Phosphatidylcholine + H2O <=> 2-Acyl-sn-glycero-3-phosphocholine + Fatty acid (R01316, EC 3.1.1.32). Catalysed by phospholipase A1/A2: Phospholipase.
- sn-Glycero-3-phosphocholine => sn-Glycerol 3-phosphate + Choline. sn-Glycero-3-phosphocholine + H2O <=> Choline + sn-Glycerol 3-phosphate (R01030, EC 3.1.4.46). Catalysed by glycerophosphoryl diester phosphodiesterase: A464_2400, A464_3626.
- sn-Glycerol 3-phosphate <=> Glycerone phosphate. sn-Glycerol 3-phosphate + NAD+ <=> Glycerone phosphate + NADH + H+ (R00842, EC 1.1.1.94). Catalysed by glycerol-3-phosphate dehydrogenase (NAD(P)+): A464_3776.
- 1-Acyl-sn-glycerol 3-phosphate => Phosphatidate. Phosphatidate + CoA <=> 1-Acyl-sn-glycerol 3-phosphate + Acyl-CoA (R02241, EC 2.3.1.51). Catalysed by 1-acyl-sn-glycerol-3-phosphate acyltransferase: A464_3205.
- sn-Glycerol 3-phosphate <=> Glycerone phosphate. sn-Glycerol 3-phosphate + NADP+ <=> Glycerone phosphate + NADPH + H+ (R00844, EC 1.1.1.94). Catalysed by glycerol-3-phosphate dehydrogenase (NAD(P)+): A464_3776.
- sn-Glycerol 3-phosphate <=> Glycerone phosphate. sn-Glycerol 3-phosphate + FAD <=> Glycerone phosphate + FADH2 (R00848, EC 1.1.5.3). Catalysed by glycerol-3-phosphate dehydrogenase: A464_2402, A464_3601; glycerol-3-phosphate dehydrogenase subunit B: A464_2403; glycerol-3-phosphate dehydrogenase subunit C: A464_2404.
- sn-Glycerol 3-phosphate => 1-Acyl-sn-glycerol 3-phosphate. sn-Glycerol 3-phosphate + Acyl-CoA <=> 1-Acyl-sn-glycerol 3-phosphate + CoA (R00851, EC 2.3.1.15). Catalysed by glycerol-3-phosphate O-acyltransferase: A464_4226.
- sn-Glycerol 3-phosphate => 1-Acyl-sn-glycerol 3-phosphate. Acyl phosphate + sn-Glycerol 3-phosphate <=> 1-Acyl-sn-glycerol 3-phosphate + Orthophosphate (R12241, EC 2.3.1.275). Catalysed by acyl phosphate:glycerol-3-phosphate acyltransferase: A464_3239.
- Phosphatidylserine => 2-Acyl-sn-glycero-3-phosphoserine. Phosphatidylserine + H2O <=> 2-Acyl-sn-glycero-3-phosphoserine + Fatty acid (R04034, EC 3.1.1.32). Catalysed by phospholipase A1/A2: Phospholipase.
- Phosphatidylethanolamine => 1-Acyl-sn-glycero-3-phosphoethanolamine. Phosphatidylethanolamine + H2O <=> 1-Acyl-sn-glycero-3-phosphoethanolamine + Fatty acid (R02053, EC 3.1.1.4). Catalysed by phospholipase A1/A2: Phospholipase.
- sn-Glycero-3-phosphoethanolamine => Ethanolamine + sn-Glycerol 3-phosphate. sn-Glycero-3-phosphoethanolamine + H2O <=> Ethanolamine + sn-Glycerol 3-phosphate (R01470, EC 3.1.4.46). Catalysed by glycerophosphoryl diester phosphodiesterase: A464_2400, A464_3626.
- Phosphatidylethanolamine => 2-Acyl-sn-glycero-3-phosphoethanolamine. Phosphatidylethanolamine + H2O <=> 2-Acyl-sn-glycero-3-phosphoethanolamine + Fatty acid (R02054, EC 3.1.1.32). Catalysed by phospholipase A1/A2: Phospholipase.
- 2-Acyl-sn-glycero-3-phosphoethanolamine => Phosphatidylethanolamine. Acyl-[acyl-carrier protein] + 2-Acyl-sn-glycero-3-phosphoethanolamine <=> Acyl-carrier protein + Phosphatidylethanolamine (R04864, EC 2.3.1.40). Catalysed by acyl-[acyl-carrier-protein]-phospholipid O-acyltransferase / long-chain-fatty-acid--[acyl-carrier-protein] ligase: A464_3027.
- CDP-diacylglycerol => Phosphatidate. CDP-diacylglycerol + H2O <=> CMP + Phosphatidate (R01797, EC 3.6.1.26). Catalysed by CDP-diacylglycerol pyrophosphatase: A464_4104.
- CDP-diacylglycerol => Phosphatidylglycerophosphate. CDP-diacylglycerol + sn-Glycerol 3-phosphate <=> CMP + Phosphatidylglycerophosphate (R01801, EC 2.7.8.5). Catalysed by CDP-diacylglycerol---glycerol-3-phosphate 3-phosphatidyltransferase: A464_2095.
- Phosphatidylglycerophosphate => Phosphatidylglycerol. Phosphatidylglycerophosphate + H2O <=> Phosphatidylglycerol + Orthophosphate (R02029, EC 3.1.3.27). Catalysed by phosphatidylglycerophosphatase A: A464_379; phosphatidylglycerophosphatase B: A464_1803; phosphatidylglycerophosphatase C: A464_2680.
- Phosphatidylglycerol => Cardiolipin. Phosphatidylglycerol + Phosphatidylethanolamine <=> Cardiolipin + Ethanolamine (R11062, EC 2.7.8.-). Catalysed by cardiolipin synthase C: A464_1081.

Other genes on the map:
- A464_4017: Lysophospholipase L2 [K01048; EC 3.1.1.5]

Modules complete in this genome:
- Phosphatidylethanolamine (PE) biosynthesis, PA => PS => PE (M00093)
